Organism: Pseudomonas aeruginosa
Category: Metabolite Pathway / Metabolic
Propagated by homology from SMP0001279

## Summary
Phospholipids are membrane components in E. coli. The major phospholipids of E. coli are phosphatidylethanolamine, phosphatidylglycerol, and cardiolipin. All phospholipids contain sn-glycerol-3-phosphate esterified with fatty acids at the sn-1 and sn-2 positions. The reaction starts from a glycerone phosphate (dihydroxyacetone phosphate) produced in glycolysis. The glycerone phosphate is transformed into an sn-glycerol 3-phosphate (glycerol 3 phosphate) by NADPH-driven glycerol-3-phosphate dehydrogenase. sn-Glycerol 3-phosphate is transformed to a 1-acyl-sn-glycerol 3-phosphate (lysophosphatidic acid). This can be achieved by an sn-glycerol-3-phosphate acyltransferase that interacts either with a long-chain acyl-CoA or with an acyl-[acp]. The 1-acyl-sn-glycerol 3-phosphate is transformed into a 1,2-diacyl-sn-glycerol 3-phosphate (phosphatidic acid) through a 1-acylglycerol-3-phosphate O-acyltransferase. This compound is then converted into a CPD-diacylglycerol through a CTP phosphatidate cytididyltransferase. CPD-diacylglycerol can be transformed either into an L-1-phosphatidylserine or an L-1-phosphatidylglycerol-phosphate through a phosphatidylserine synthase or a phosphatidylglycerophosphate synthase, respectively. The L-1-phosphatidylserine transforms into L-1-phosphatidylethanolamine through a phosphatidylserine decarboxylase. On the other hand, L-1-phosphatidylglycerol-phosphate gets transformed into an L-1-phosphatidyl-glycerol through a phosphatidylglycerophosphatase. These 2 products combine to produce a cardiolipin and an ethanolamine. The L-1 phosphatidyl-glycerol can also interact with cardiolipin synthase resulting in a glycerol and a cardiolipin.

Pathway: Phospholipid Biosynthesis CL(19:0cycw7/14:0/17:0cycw7/17:0cycw7) (SMP0650023)